Pathway: Histidine metabolism - Pseudoalteromonas sp. LC2018020214
KEGG pathway pslc00340
Organism: Pseudoalteromonas sp. LC2018020214 (Prokaryotes > Bacteria > other Gammaproteobacteria > Pseudoalteromonas)
Projected from a reference pathway through KEGG orthologs, so not all of it need apply to this organism.
Class: Metabolism > Amino acid metabolism

[Histidine biosynthesis, PRPP => histidine (module M00026, complete in this genome)]
Step 1: 5-Phospho-alpha-D-ribose 1-diphosphate <=> 1-(5-Phospho-D-ribosyl)-ATP. 1-(5-Phospho-D-ribosyl)-ATP + Diphosphate <=> ATP + 5-Phospho-alpha-D-ribose 1-diphosphate (R01071, EC 2.4.2.17). Catalysed by ATP phosphoribosyltransferase: hisG (JG479_17105).
Step 2: 1-(5-Phospho-D-ribosyl)-ATP => Phosphoribosyl-AMP. 1-(5-Phospho-D-ribosyl)-ATP + H2O <=> Phosphoribosyl-AMP + Diphosphate (R04035, EC 3.6.1.31). Catalysed by phosphoribosyl-AMP cyclohydrolase / phosphoribosyl-ATP pyrophosphohydrolase: JG479_17140.
Step 3: Phosphoribosyl-AMP => 5-(5-Phospho-D-ribosylaminoformimino)-1-(5-phosphoribosyl)-imidazole-4-carboxamide. Phosphoribosyl-AMP + H2O <=> 5-(5-Phospho-D-ribosylaminoformimino)-1-(5-phosphoribosyl)-imidazole-4-carboxamide (R04037, EC 3.5.4.19). Catalysed by phosphoribosyl-AMP cyclohydrolase / phosphoribosyl-ATP pyrophosphohydrolase: JG479_17140.
Step 4: 5-(5-Phospho-D-ribosylaminoformimino)-1-(5-phosphoribosyl)-imidazole-4-carboxamide <=> N-(5'-Phospho-D-1'-ribulosylformimino)-5-amino-1-(5''-phospho-D-ribosyl)-4-imidazolecarboxamide (R04640, EC 5.3.1.16). Catalysed by phosphoribosylformimino-5-aminoimidazole carboxamide ribotide isomerase: JG479_17130.
Step 5: N-(5'-Phospho-D-1'-ribulosylformimino)-5-amino-1-(5''-phospho-D-ribosyl)-4-imidazolecarboxamide => D-erythro-1-(Imidazol-4-yl)glycerol 3-phosphate. N-(5'-Phospho-D-1'-ribulosylformimino)-5-amino-1-(5''-phospho-D-ribosyl)-4-imidazolecarboxamide + L-Glutamine <=> D-erythro-1-(Imidazol-4-yl)glycerol 3-phosphate + 1-(5'-Phosphoribosyl)-5-amino-4-imidazolecarboxamide + L-Glutamate (R04558, EC 4.3.2.10). Catalysed by imidazole glycerol-phosphate synthase subunit HisF: hisF (JG479_17135); imidazole glycerol-phosphate synthase subunit HisH: hisH (JG479_17125).
Step 6: D-erythro-1-(Imidazol-4-yl)glycerol 3-phosphate => 3-(Imidazol-4-yl)-2-oxopropyl phosphate. D-erythro-1-(Imidazol-4-yl)glycerol 3-phosphate <=> 3-(Imidazol-4-yl)-2-oxopropyl phosphate + H2O (R03457, EC 4.2.1.19). Catalysed by imidazoleglycerol-phosphate dehydratase / histidinol-phosphatase: hisB (JG479_17120).
Step 7: 3-(Imidazol-4-yl)-2-oxopropyl phosphate <=> L-Histidinol phosphate. L-Histidinol phosphate + 2-Oxoglutarate <=> 3-(Imidazol-4-yl)-2-oxopropyl phosphate + L-Glutamate (R03243, EC 2.6.1.9). Catalysed by histidinol-phosphate aminotransferase: hisC (JG479_17115).
Step 8: L-Histidinol phosphate => L-Histidinol. L-Histidinol phosphate + H2O <=> L-Histidinol + Orthophosphate (R03013, EC 3.1.3.15). Catalysed by imidazoleglycerol-phosphate dehydratase / histidinol-phosphatase: hisB.
Step 9: L-Histidinol => L-Histidinal. L-Histidinol + NAD+ <=> L-Histidinal + NADH + H+ (R03012, EC 1.1.1.23). Catalysed by histidinol dehydrogenase: hisD (JG479_17110).
Step 10: L-Histidinal => L-Histidine. L-Histidinal + H2O + NAD+ <=> L-Histidine + NADH + H+ (R01163, EC 1.1.1.23). Catalysed by histidinol dehydrogenase: hisD.

[Histidine degradation, histidine => N-formiminoglutamate => glutamate (module M00045, complete in this genome)]
Step 1: L-Histidine => Urocanate. L-Histidine <=> Urocanate + Ammonia (R01168, EC 4.3.1.3). Catalysed by histidine ammonia-lyase: hutH (JG479_01675).
Step 2: Urocanate => 4-Imidazolone-5-propanoate. 4-Imidazolone-5-propanoate <=> Urocanate + H2O (R02914, EC 4.2.1.49). Catalysed by urocanate hydratase: hutU (JG479_01680).
Step 3: 4-Imidazolone-5-propanoate => N-Formimino-L-glutamate. 4-Imidazolone-5-propanoate + H2O <=> N-Formimino-L-glutamate (R02288, EC 3.5.2.7). Catalysed by imidazolonepropionase: JG479_01690.
Step 4: N-Formimino-L-glutamate => N-Formyl-L-glutamate. Reaction R02286. No gene is listed for this step.
Step 5: N-Formyl-L-glutamate => L-Glutamate. Reaction R00525. No gene is listed for this step.
- Alternative to steps 4-5: N-Formimino-L-glutamate => L-Glutamate. N-Formimino-L-glutamate + H2O <=> L-Glutamate + Formamide (R02285, EC 3.5.3.8). Catalysed by formiminoglutamase: JG479_01700.

[Further reactions]
- L-Histidine => Hercynine. L-Histidine + 3 S-Adenosyl-L-methionine + H+ <=> Hercynine + 3 S-Adenosyl-L-homocysteine (R01169, EC 2.1.1.44). Catalysed by L-histidine Nalpha-methyltransferase: egtD (JG479_07520).
- Imidazole-4-acetaldehyde => Imidazole-4-acetate. Imidazole-4-acetaldehyde + NAD+ + H2O <=> Imidazole-4-acetate + NADH + H+ (R04065, EC 1.2.1.3). Catalysed by aldehyde dehydrogenase (NAD+): JG479_09495.

[Modules complete in this genome]
- Histidine biosynthesis, PRPP => histidine (M00026)
- Histidine degradation, histidine => N-formiminoglutamate => glutamate (M00045)
